A KEGG organism pathway
Organism: Francisella tularensis subsp. holarctica LVS (Prokaryotes > Bacteria > other Gammaproteobacteria > Francisella)
Projected from a reference pathway through KEGG orthologs, so not all of it need apply to this organism.

Reaction sequence 1:
Step 1: Acetyl-CoA + Oxaloacetate <=> Citrate. Citrate + CoA <=> Acetyl-CoA + H2O + Oxaloacetate (R00351, EC 2.3.3.1). Catalysed by citrate synthase: FTL_1789.
Step 2: Citrate => Isocitrate. Citrate <=> cis-Aconitate + H2O (R01325, EC 4.2.1.3). Catalysed by aconitate hydratase: FTL_1772. Then: Isocitrate <=> cis-Aconitate + H2O (R01900, EC 4.2.1.3). Catalysed by aconitate hydratase: FTL_1772. Alternatively: Citrate <=> Isocitrate (R01324, EC 4.2.1.3). Catalysed by aconitate hydratase: FTL_1772.
Step 3: Isocitrate => 2-Oxoglutarate. Isocitrate + NADP+ <=> Oxalosuccinate + NADPH + H+ (R01899, EC 1.1.1.42). Catalysed by isocitrate dehydrogenase: FTL_0588. Then: Oxalosuccinate <=> 2-Oxoglutarate + CO2 (R00268, EC 1.1.1.42). Catalysed by isocitrate dehydrogenase: FTL_0588. Alternatively: Isocitrate + NADP+ <=> 2-Oxoglutarate + CO2 + NADPH + H+ (R00267, EC 1.1.1.42). Catalysed by isocitrate dehydrogenase: FTL_0588.
Step 4: 2-Oxoglutarate + Enzyme N6-(lipoyl)lysine => [Dihydrolipoyllysine-residue succinyltransferase] S-succinyldihydrolipoyllysine. 2-Oxoglutarate + Thiamin diphosphate <=> 3-Carboxy-1-hydroxypropyl-ThPP + CO2 (R00621, EC 1.2.4.2). Catalysed by 2-oxoglutarate dehydrogenase E1 component: FTL_1784. Then: 3-Carboxy-1-hydroxypropyl-ThPP + Enzyme N6-(lipoyl)lysine <=> [Dihydrolipoyllysine-residue succinyltransferase] S-succinyldihydrolipoyllysine + Thiamin diphosphate (R03316, EC 1.2.4.2). Catalysed by 2-oxoglutarate dehydrogenase E1 component: FTL_1784. Alternatively: 2-Oxoglutarate + Enzyme N6-(lipoyl)lysine <=> [Dihydrolipoyllysine-residue succinyltransferase] S-succinyldihydrolipoyllysine + CO2 (R01700, EC 1.2.4.2). Catalysed by 2-oxoglutarate dehydrogenase E1 component: FTL_1784.
Step 5: [Dihydrolipoyllysine-residue succinyltransferase] S-succinyldihydrolipoyllysine => Succinyl-CoA + Enzyme N6-(dihydrolipoyl)lysine. Succinyl-CoA + Enzyme N6-(dihydrolipoyl)lysine <=> CoA + [Dihydrolipoyllysine-residue succinyltransferase] S-succinyldihydrolipoyllysine (R02570, EC 2.3.1.61). Catalysed by 2-oxoglutarate dehydrogenase E2 component (dihydrolipoamide succinyltransferase): FTL_1783.
Step 6: Enzyme N6-(dihydrolipoyl)lysine => Enzyme N6-(lipoyl)lysine. Enzyme N6-(dihydrolipoyl)lysine + NAD+ <=> Enzyme N6-(lipoyl)lysine + NADH + H+ (R07618, EC 1.8.1.4). Catalysed by dihydrolipoyl dehydrogenase: FTL_0311.
Step 7: Succinyl-CoA <=> Succinate. ATP + Succinate + CoA <=> ADP + Orthophosphate + Succinyl-CoA (R00405, EC 6.2.1.5). Catalysed by succinyl-CoA synthetase alpha subunit: FTL_1554; succinyl-CoA synthetase beta subunit: FTL_1553.
Step 8: Succinate <=> Fumarate. Quinone + Succinate <=> Hydroquinone + Fumarate (R02164, EC 1.3.5.1). Catalysed by succinate dehydrogenase flavoprotein subunit: FTL_1786; succinate dehydrogenase iron-sulfur subunit: FTL_1785; succinate dehydrogenase cytochrome b subunit: FTL_1788; succinate dehydrogenase membrane anchor subunit: FTL_1787.
Step 9: Fumarate <=> (S)-Malate. (S)-Malate <=> Fumarate + H2O (R01082, EC 4.2.1.2). Catalysed by fumarate hydratase, class I: FTL_0525; fumarate hydratase, class II: FTL_0217.
Step 10: (S)-Malate <=> Oxaloacetate. (S)-Malate + NAD+ <=> Oxaloacetate + NADH + H+ (R00342, EC 1.1.1.37). Catalysed by malate dehydrogenase: FTL_0987.

Reaction sequence 2:
Step 1: Glycerone phosphate <=> D-Glyceraldehyde 3-phosphate. D-Glyceraldehyde 3-phosphate <=> Glycerone phosphate (R01015, EC 5.3.1.1). Catalysed by triosephosphate isomerase (TIM): FTL_1780.
Step 2: D-Glyceraldehyde 3-phosphate <=> 3-Phospho-D-glyceroyl phosphate. D-Glyceraldehyde 3-phosphate + Orthophosphate + NAD+ <=> 3-Phospho-D-glyceroyl phosphate + NADH + H+ (R01061, EC 1.2.1.12). Catalysed by glyceraldehyde 3-phosphate dehydrogenase (phosphorylating): FTL_1146.
Step 3: 3-Phospho-D-glyceroyl phosphate <=> 3-Phospho-D-glycerate. ATP + 3-Phospho-D-glycerate <=> ADP + 3-Phospho-D-glyceroyl phosphate (R01512, EC 2.7.2.3). Catalysed by phosphoglycerate kinase: FTL_1147.
Step 4: 3-Phospho-D-glycerate <=> 2-Phospho-D-glycerate. 2-Phospho-D-glycerate <=> 3-Phospho-D-glycerate (R01518, EC 5.4.2.12). Catalysed by 2,3-bisphosphoglycerate-independent phosphoglycerate mutase: FTL_1490.
Step 5: 2-Phospho-D-glycerate <=> Phosphoenolpyruvate. 2-Phospho-D-glycerate <=> Phosphoenolpyruvate + H2O (R00658, EC 4.2.1.11). Catalysed by enolase 1/2/3: FTL_1527.
Step 6: Phosphoenolpyruvate => Pyruvate. ATP + Pyruvate <=> ADP + Phosphoenolpyruvate (R00200, EC 2.7.1.40). Catalysed by pyruvate kinase: FTL_1148.

Reaction sequence 3:
Step 1: D-Fructose 6-phosphate + D-Glyceraldehyde 3-phosphate <=> D-Erythrose 4-phosphate + D-Xylulose 5-phosphate (R01067, EC 2.2.1.1). Catalysed by transketolase: FTL_1145.
Step 2: D-Erythrose 4-phosphate + D-Fructose 6-phosphate <=> Sedoheptulose 7-phosphate + D-Glyceraldehyde 3-phosphate. Sedoheptulose 7-phosphate + D-Glyceraldehyde 3-phosphate <=> D-Erythrose 4-phosphate + D-Fructose 6-phosphate (R08575, EC 2.2.1.2). Catalysed by transaldolase: FTL_1109.
Step 3: Sedoheptulose 7-phosphate + D-Glyceraldehyde 3-phosphate <=> D-Ribose 5-phosphate + D-Xylulose 5-phosphate (R01641, EC 2.2.1.1). Catalysed by transketolase: FTL_1145.
Step 4: D-Xylulose 5-phosphate <=> D-Ribulose 5-phosphate. D-Ribulose 5-phosphate <=> D-Xylulose 5-phosphate (R01529, EC 5.1.3.1). Catalysed by ribulose-phosphate 3-epimerase: FTL_1432.
Step 5: D-Ribulose 5-phosphate <=> D-Ribose 5-phosphate. D-Ribose 5-phosphate <=> D-Ribulose 5-phosphate (R01056, EC 5.3.1.6). Catalysed by ribose 5-phosphate isomerase A: FTL_0736.

Reaction sequence 4:
Step 1: Glycine + Lipoylprotein <=> [Protein]-S8-aminomethyldihydrolipoyllysine + CO2 (R03425, EC 1.4.4.2). Catalysed by glycine cleavage system P protein (glycine dehydrogenase) subunit 1: FTL_0479; glycine cleavage system P protein (glycine dehydrogenase) subunit 2: FTL_0480.
Step 2: [Protein]-S8-aminomethyldihydrolipoyllysine + Tetrahydrofolate <=> Dihydrolipoylprotein + 5,10-Methylenetetrahydrofolate + Ammonia (R04125, EC 2.1.2.10). Catalysed by glycine cleavage system T protein (aminomethyltransferase): FTL_0477.
Step 3: Dihydrolipoylprotein => Lipoylprotein. Dihydrolipoylprotein + NAD+ <=> Lipoylprotein + NADH + H+ (R03815, EC 1.8.1.4). Catalysed by dihydrolipoyl dehydrogenase: FTL_0311.
Step 4: From the substrate of step 2: Glycine + Tetrahydrofolate => Ammonia + 5,10-Methylenetetrahydrofolate. Glycine + Tetrahydrofolate + NAD+ <=> 5,10-Methylenetetrahydrofolate + Ammonia + CO2 + NADH + H+ (R01221, EC 1.4.1.27). Catalysed by glycine cleavage system P protein (glycine dehydrogenase) subunit 1: FTL_0479; glycine cleavage system P protein (glycine dehydrogenase) subunit 2: FTL_0480; dihydrolipoyl dehydrogenase: FTL_0311; glycine cleavage system T protein (aminomethyltransferase): FTL_0477; glycine cleavage system H protein: FTL_0478, FTL_1409.

Reaction sequence 5:
Step 1: 3-Phospho-D-glycerate => 3-Phosphonooxypyruvate. 3-Phospho-D-glycerate + NAD+ <=> 3-Phosphonooxypyruvate + NADH + H+ (R01513, EC 1.1.1.95). Catalysed by D-3-phosphoglycerate dehydrogenase / 2-oxoglutarate reductase: FTL_0714.
Step 2: 3-Phosphonooxypyruvate => O-Phospho-L-serine. O-Phospho-L-serine + 2-Oxoglutarate <=> 3-Phosphonooxypyruvate + L-Glutamate (R04173, EC 2.6.1.52). Catalysed by phosphoserine aminotransferase: FTL_1018.
Step 3: O-Phospho-L-serine => L-Serine. O-Phospho-L-serine + H2O <=> L-Serine + Orthophosphate (R00582, EC 3.1.3.3). Catalysed by phosphoserine phosphatase: FTL_1343, FTL_1344.

Reaction sequence 6:
Step 1: Acetyl-CoA <=> Acetyl phosphate. Acetyl-CoA + Orthophosphate <=> CoA + Acetyl phosphate (R00230, EC 2.3.1.8). Catalysed by phosphate acetyltransferase: FTL_0016.
Step 2: Acetyl phosphate <=> Acetate. ATP + Acetate <=> ADP + Acetyl phosphate (R00315, EC 2.7.2.1). Catalysed by acetate kinase: FTL_0015.

Reaction sequence 7 (genes listed for only part of it):
Step 1: CO2 + D-Ribulose 1,5-bisphosphate => 3-Phospho-D-glycerate. Reaction R00024. No gene is listed for this step.
Step 2: 3-Phospho-D-glycerate <=> 3-Phospho-D-glyceroyl phosphate. Reaction R01512 (FTL_1147), as in step 3 of reaction sequence 2.
Step 3: 3-Phospho-D-glyceroyl phosphate <=> D-Glyceraldehyde 3-phosphate. Reaction R01061 (FTL_1146), as in step 2 of reaction sequence 2.
Step 4: D-Glyceraldehyde 3-phosphate <=> Glycerone phosphate. Reaction R01015 (FTL_1780), as in step 1 of reaction sequence 2.
Step 5: D-Glyceraldehyde 3-phosphate + Glycerone phosphate <=> D-Fructose 1,6-bisphosphate. D-Fructose 1,6-bisphosphate <=> Glycerone phosphate + D-Glyceraldehyde 3-phosphate (R01068, EC 4.1.2.13). Catalysed by fructose-bisphosphate aldolase, class II: FTL_1149.
Step 6: D-Fructose 1,6-bisphosphate => D-Fructose 6-phosphate. D-Fructose 1,6-bisphosphate + H2O <=> D-Fructose 6-phosphate + Orthophosphate (R00762, EC 3.1.3.11). Catalysed by fructose-1,6-bisphosphatase II: FTL_1701.
Step 7: D-Fructose 6-phosphate + D-Glyceraldehyde 3-phosphate <=> D-Erythrose 4-phosphate + D-Xylulose 5-phosphate. Reaction R01067 (FTL_1145), as in step 1 of reaction sequence 3.
Step 8: D-Erythrose 4-phosphate + Glycerone phosphate => Sedoheptulose 1,7-bisphosphate. Sedoheptulose 1,7-bisphosphate <=> Glycerone phosphate + D-Erythrose 4-phosphate (R01829, EC 4.1.2.13). Catalysed by fructose-bisphosphate aldolase, class II: FTL_1149.
Step 9: From the product of step 7: D-Erythrose 4-phosphate + D-Fructose 6-phosphate <=> Sedoheptulose 7-phosphate + D-Glyceraldehyde 3-phosphate. Reaction R08575 (FTL_1109), as in step 2 of reaction sequence 3.
Step 10: From the product of step 8: Sedoheptulose 1,7-bisphosphate => Sedoheptulose 7-phosphate. Reaction R01845. No gene is listed for this step.
Step 11: Sedoheptulose 7-phosphate + D-Glyceraldehyde 3-phosphate <=> D-Ribose 5-phosphate + D-Xylulose 5-phosphate. Reaction R01641 (FTL_1145), as in step 3 of reaction sequence 3.
Step 12: D-Ribose 5-phosphate <=> D-Ribulose 5-phosphate. Reaction R01056 (FTL_0736), as in step 5 of reaction sequence 3.
Step 13: From the product of step 11: D-Xylulose 5-phosphate <=> D-Ribulose 5-phosphate. Reaction R01529 (FTL_1432), as in step 4 of reaction sequence 3.
Step 14: D-Ribulose 5-phosphate => D-Ribulose 1,5-bisphosphate. Reaction R01523. No gene is listed for this step.

Reaction sequence 8 (genes listed for only part of it):
Step 1: alpha-D-Glucose => alpha-D-Glucose 6-phosphate. ATP + alpha-D-Glucose <=> ADP + alpha-D-Glucose 6-phosphate (R01786, EC 2.7.1.2). Catalysed by glucokinase: FTL_0404; glucokinase: FTL_1277.
Step 2: alpha-D-Glucose 6-phosphate <=> D-Fructose 6-phosphate (R13199, EC 5.3.1.9). Catalysed by glucose-6-phosphate isomerase: FTL_1476.
Step 3: D-Fructose 6-phosphate => D-Fructose 1,6-bisphosphate. Reaction R00756 or R05805. No gene is listed for this step.
Step 4: D-Fructose 1,6-bisphosphate <=> Glycerone phosphate + D-Glyceraldehyde 3-phosphate. Reaction R01068 (FTL_1149), as in step 5 of reaction sequence 7.
Step 5: Glycerone phosphate <=> D-Glyceraldehyde 3-phosphate. Reaction R01015 (FTL_1780), as in step 1 of reaction sequence 2.
Step 6: D-Glyceraldehyde 3-phosphate <=> 3-Phospho-D-glyceroyl phosphate. Reaction R01061 (FTL_1146), as in step 2 of reaction sequence 2.
Step 7: 3-Phospho-D-glyceroyl phosphate <=> 3-Phospho-D-glycerate. Reaction R01512 (FTL_1147), as in step 3 of reaction sequence 2.
Step 8: 3-Phospho-D-glycerate <=> 2-Phospho-D-glycerate. Reaction R01518 (FTL_1490), as in step 4 of reaction sequence 2.
Step 9: 2-Phospho-D-glycerate <=> Phosphoenolpyruvate. Reaction R00658 (FTL_1527), as in step 5 of reaction sequence 2.
Step 10: Phosphoenolpyruvate => Pyruvate. Reaction R00200 (FTL_1148), as in step 6 of reaction sequence 2.

Further reactions:
Acetyl-CoA => Malonyl-CoA. ATP + Acetyl-CoA + HCO3- <=> ADP + Orthophosphate + Malonyl-CoA (R00742, EC 6.4.1.2). Catalysed by acetyl-CoA carboxylase, biotin carboxylase subunit: FTL_1591; acetyl-CoA carboxylase carboxyl transferase subunit alpha: FTL_0295; acetyl-CoA carboxylase carboxyl transferase subunit beta: FTL_1309; acetyl-CoA carboxylase biotin carboxyl carrier protein: FTL_1592.
(S)-3-Hydroxybutanoyl-CoA <=> Acetoacetyl-CoA. (S)-3-Hydroxybutanoyl-CoA + NAD+ <=> Acetoacetyl-CoA + NADH + H+ (R01975, EC 1.1.1.35). Catalysed by 3-hydroxyacyl-CoA dehydrogenase: FTL_0584.
Pyruvate => Phosphoenolpyruvate. ATP + Pyruvate + Orthophosphate <=> AMP + Phosphoenolpyruvate + Diphosphate (R00206, EC 2.7.9.1). Catalysed by pyruvate, orthophosphate dikinase: FTL_0132.
Glycine => L-Serine. 5,10-Methylenetetrahydrofolate + Glycine + H2O <=> Tetrahydrofolate + L-Serine (R00945, EC 2.1.2.1). Catalysed by glycine hydroxymethyltransferase: FTL_0703.
(S)-Malate <=> Pyruvate. (S)-Malate + NAD+ <=> Pyruvate + CO2 + NADH + H+ (R00214, EC 1.1.1.38). Catalysed by malate dehydrogenase (oxaloacetate-decarboxylating): FTL_0438.
10-Formyltetrahydrofolate => 5,10-Methenyltetrahydrofolate. 5,10-Methenyltetrahydrofolate + H2O <=> 10-Formyltetrahydrofolate + H+ (R01655, EC 3.5.4.9). Catalysed by methylenetetrahydrofolate dehydrogenase (NADP+) / methenyltetrahydrofolate cyclohydrolase: FTL_0394.
5,10-Methenyltetrahydrofolate => 5,10-Methylenetetrahydrofolate. 5,10-Methylenetetrahydrofolate + NADP+ <=> 5,10-Methenyltetrahydrofolate + NADPH (R01220, EC 1.5.1.5). Catalysed by methylenetetrahydrofolate dehydrogenase (NADP+) / methenyltetrahydrofolate cyclohydrolase: FTL_0394.
Oxaloacetate => Phosphoenolpyruvate. ATP + Oxaloacetate <=> ADP + Phosphoenolpyruvate + CO2 (R00341, EC 4.1.1.49). Catalysed by phosphoenolpyruvate carboxykinase (ATP): FTL_1616.
D-Ribose 5-phosphate <=> 5-Phospho-alpha-D-ribose 1-diphosphate. ATP + D-Ribose 5-phosphate <=> AMP + 5-Phospho-alpha-D-ribose 1-diphosphate (R01049, EC 2.7.6.1). Catalysed by ribose-phosphate pyrophosphokinase: FTL_0949.
(Z)-But-2-ene-1,2,3-tricarboxylate <=> (2S,3R)-3-Hydroxybutane-1,2,3-tricarboxylate. (2S,3R)-3-Hydroxybutane-1,2,3-tricarboxylate <=> (Z)-But-2-ene-1,2,3-tricarboxylate + H2O (R04425, EC 4.2.1.99). Catalysed by aconitate hydratase A / 2-methylisocitrate dehydratase: FTL_1772.
Pyruvate => Acetyl-CoA. Pyruvate + CoA + NAD+ <=> Acetyl-CoA + CO2 + NADH + H+ (R00209, EC 1.2.1.104). Catalysed by pyruvate dehydrogenase E1 component: FTL_0309; dihydrolipoyl dehydrogenase: FTL_0311; pyruvate dehydrogenase E2 component (dihydrolipoyllysine-residue acetyltransferase): FTL_0310.
2-Oxoglutarate => Succinyl-CoA. 2-Oxoglutarate + CoA + NAD+ <=> Succinyl-CoA + CO2 + NADH + H+ (R08549, EC 1.2.1.105). Catalysed by 2-oxoglutarate dehydrogenase E1 component: FTL_1784; dihydrolipoyl dehydrogenase: FTL_0311; 2-oxoglutarate dehydrogenase E2 component (dihydrolipoamide succinyltransferase): FTL_1783.
alpha-D-Glucose 6-phosphate <=> beta-D-Fructose 6-phosphate (R02740, EC 5.3.1.9). Catalysed by glucose-6-phosphate isomerase: FTL_1476.
L-Serine => Ammonia + Pyruvate. L-Serine <=> Pyruvate + Ammonia (R00220, EC 4.3.1.17). Catalysed by L-serine dehydratase: FTL_1334.
Formate => CO2. Formate + NAD+ <=> H+ + CO2 + NADH (R00519, EC 1.17.1.9). Catalysed by formate dehydrogenase: FTL_0127.

This pathway is Carbon metabolism - Francisella tularensis subsp. holarctica LVS.
KEGG pathway ftl01200
Class: Pathway map

Carbon metabolism is the most basic aspect of life. This map presents an overall view of central carbon metabolism, where the number of carbons is shown for each compound denoted by a circle, excluding a cofactor (CoA, CoM, THF, or THMPT) that is replaced by an asterisk. The map contains carbon utilization pathways of glycolysis (map00010), pentose phosphate pathway (map00030), and citrate cycle (map00020), and six known carbon fixation pathways (map00710 and map00720) as well as some pathways of methane metabolism (map00680). The six carbon fixation pathways are: (1) reductive pentose phosphate cycle (Calvin cycle) in plants and cyanobacteria that perform oxygenic photosynthesis, (2) reductive citrate cycle in photosynthetic green sulfur bacteria and some chemolithoautotrophs, (3) 3-hydroxypropionate bi-cycle in photosynthetic green nonsulfur bacteria, two variants of 4-hydroxybutyrate pathways in Crenarchaeota called (4) hydroxypropionate-hydroxybutyrate cycle and (5) dicarboxylate-hydroxybutyrate cycle, and (6) reductive acetyl-CoA pathway in methanogenic bacteria.

Modules complete in this genome:
Serine biosynthesis, glycerate-3P => serine (M00020)
Citrate cycle, first carbon oxidation, oxaloacetate => 2-oxoglutarate (M00010)
Citrate cycle, second carbon oxidation, 2-oxoglutarate => oxaloacetate (M00011)
Glycolysis, core module involving three-carbon compounds (M00002)
PRPP biosynthesis, ribose-5P => PRPP (M00005)
Pentose phosphate pathway, non-oxidative phase, fructose-6P => ribose-5P (M00007)
Citrate cycle (TCA cycle, Krebs cycle) (M00009)
Glycine cleavage system (M00621)
Phosphate acetyltransferase-acetate kinase pathway, acetyl-CoA => acetate (M00579)
Pyruvate oxidation, pyruvate => acetyl-CoA (M00307)
